Pathway: Fatty acid metabolism - Oncorhynchus nerka (sockeye salmon) (part 2 of 2)
KEGG pathway one01212
Organism: Oncorhynchus nerka (sockeye salmon) (Eukaryotes > Animals > Fishes > other Teleostei)
The steps and any description are KEGG's general ones. This genome's genes are matched to them by orthology.

## beta-Oxidation (module M00087, complete in this genome)
25) Butanoyl-CoA <=> Crotonoyl-CoA. Butanoyl-CoA + FAD <=> FADH2 + Crotonoyl-CoA (R01175, EC 1.3.3.6, 1.3.8.1, 1.3.8.7). Catalysed by acyl-CoA oxidase: 115103807, acox3, acox1; butyryl-CoA dehydrogenase: acads; acyl-CoA dehydrogenase: acadm.
26) Crotonoyl-CoA <=> (S)-3-Hydroxybutanoyl-CoA. (S)-3-Hydroxybutanoyl-CoA <=> Crotonoyl-CoA + H2O (R03026, EC 4.2.1.17). Catalysed by enoyl-CoA hydratase: echs1; enoyl-CoA hydratase / 3-hydroxyacyl-CoA dehydrogenase / 3,2-trans-enoyl-CoA isomerase: ehhadh; enoyl-CoA hydratase / long-chain 3-hydroxyacyl-CoA dehydrogenase: 115138738, 115145942.
27) (S)-3-Hydroxybutanoyl-CoA <=> Acetoacetyl-CoA. (S)-3-Hydroxybutanoyl-CoA + NAD+ <=> Acetoacetyl-CoA + NADH + H+ (R01975, EC 1.1.1.35). Catalysed by 3-hydroxyacyl-CoA dehydrogenase: hadh; enoyl-CoA hydratase / 3-hydroxyacyl-CoA dehydrogenase / 3,2-trans-enoyl-CoA isomerase: ehhadh.
28) Acetoacetyl-CoA <=> Acetyl-CoA. 2 Acetyl-CoA <=> CoA + Acetoacetyl-CoA (R00238, EC 2.3.1.16, 2.3.1.9). Catalysed by acetyl-CoA C-acetyltransferase: acat1, acat2; acetyl-CoA acyltransferase 2: 115111718, acaa2; acetyl-CoA acyltransferase: hadhb; acetyl-CoA acyltransferase 1: acaa1.

## Fatty acid elongation in mitochondria (module M00085, complete in this genome)
1) Acyl-CoA + Acetyl-CoA => 3-Oxoacyl-CoA. Acyl-CoA + Acetyl-CoA <=> CoA + 3-Oxoacyl-CoA (R00391, EC 2.3.1.16). Catalysed by acetyl-CoA acyltransferase 2: 115111718, acaa2; acetyl-CoA acyltransferase: hadhb.
2) 3-Oxoacyl-CoA => (3S)-3-Hydroxyacyl-CoA. (3S)-3-Hydroxyacyl-CoA + NAD+ <=> 3-Oxoacyl-CoA + NADH + H+ (R01778, EC 1.1.1.211, 1.1.1.35). Catalysed by 3-hydroxyacyl-CoA dehydrogenase: hadh; enoyl-CoA hydratase / long-chain 3-hydroxyacyl-CoA dehydrogenase: 115138738, 115145942.
3) (3S)-3-Hydroxyacyl-CoA => trans-2,3-Dehydroacyl-CoA. (3S)-3-Hydroxyacyl-CoA <=> trans-2,3-Dehydroacyl-CoA + H2O (R02685, EC 4.2.1.17). Catalysed by enoyl-CoA hydratase: echs1; enoyl-CoA hydratase / long-chain 3-hydroxyacyl-CoA dehydrogenase: 115138738, 115145942.
4) trans-2,3-Dehydroacyl-CoA => Acyl-CoA. Acyl-CoA + NADP+ <=> trans-2,3-Dehydroacyl-CoA + NADPH + H+ (R07162, EC 1.3.1.38). Catalysed by mitochondrial enoyl-[acyl-carrier protein] reductase / trans-2-enoyl-CoA reductase: 115139472, mecr.
5) From the substrate of step 1: Butanoyl-CoA + Acetyl-CoA <=> 3-Oxohexanoyl-CoA. Reaction R01177 (acat1, acat2, 115111718, acaa2, hadhb, acaa1), as in step 24 of module M00087.
6) 3-Oxohexanoyl-CoA <=> (S)-Hydroxyhexanoyl-CoA. Reaction R04748 (hadh, ehhadh, 115138738, 115145942), as in step 23 of module M00087.
7) (S)-Hydroxyhexanoyl-CoA <=> trans-Hex-2-enoyl-CoA. Reaction R04749 (echs1, ehhadh, 115138738, 115145942), as in step 22 of module M00087.
8) trans-Hex-2-enoyl-CoA => Hexanoyl-CoA. trans-Hex-2-enoyl-CoA + NADPH + H+ <=> Hexanoyl-CoA + NADP+ (R06985, EC 1.3.1.38). Catalysed by mitochondrial enoyl-[acyl-carrier protein] reductase / trans-2-enoyl-CoA reductase: 115139472, mecr.
9) Hexanoyl-CoA + Acetyl-CoA <=> 3-Oxooctanoyl-CoA. Reaction R04747 (115111718, acaa2, hadhb, acaa1), as in step 20 of module M00087.
10) 3-Oxooctanoyl-CoA <=> (S)-3-Hydroxyoctanoyl-CoA. Reaction R04745 (hadh, ehhadh, 115138738, 115145942), as in step 19 of module M00087.
11) (S)-3-Hydroxyoctanoyl-CoA <=> trans-Oct-2-enoyl-CoA. Reaction R04746 (echs1, ehhadh, 115138738, 115145942), as in step 18 of module M00087.
12) trans-Oct-2-enoyl-CoA => Octanoyl-CoA. Octanoyl-CoA + NADP+ <=> trans-Oct-2-enoyl-CoA + NADPH + H+ (R03776, EC 1.3.1.38). Catalysed by mitochondrial enoyl-[acyl-carrier protein] reductase / trans-2-enoyl-CoA reductase: 115139472, mecr.
13) Octanoyl-CoA + Acetyl-CoA <=> 3-Oxodecanoyl-CoA. Reaction R03778 (115111718, acaa2, hadhb, acaa1), as in step 16 of module M00087.
14) 3-Oxodecanoyl-CoA <=> (S)-Hydroxydecanoyl-CoA. Reaction R04743 (hadh, ehhadh, 115138738, 115145942), as in step 15 of module M00087.
15) (S)-Hydroxydecanoyl-CoA <=> trans-Dec-2-enoyl-CoA. Reaction R04744 (echs1, ehhadh, 115138738, 115145942), as in step 14 of module M00087.
16) trans-Dec-2-enoyl-CoA => Decanoyl-CoA. Decanoyl-CoA + NADP+ <=> trans-Dec-2-enoyl-CoA + NADPH + H+ (R04753, EC 1.3.1.38). Catalysed by mitochondrial enoyl-[acyl-carrier protein] reductase / trans-2-enoyl-CoA reductase: 115139472, mecr.
17) Decanoyl-CoA + Acetyl-CoA <=> 3-Oxododecanoyl-CoA. Reaction R04742 (115111718, acaa2, hadhb, acaa1), as in step 12 of module M00087.
18) 3-Oxododecanoyl-CoA <=> (S)-3-Hydroxydodecanoyl-CoA. Reaction R04741 (hadh, ehhadh, 115138738, 115145942), as in step 11 of module M00087.
19) (S)-3-Hydroxydodecanoyl-CoA <=> 2-trans-Dodecenoyl-CoA. Reaction R04170 (echs1, ehhadh, 115138738, 115145942), as in step 10 of module M00087.
20) 2-trans-Dodecenoyl-CoA => Lauroyl-CoA. Lauroyl-CoA + NADP+ <=> 2-trans-Dodecenoyl-CoA + NADPH + H+ (R03856, EC 1.3.1.38). Catalysed by mitochondrial enoyl-[acyl-carrier protein] reductase / trans-2-enoyl-CoA reductase: 115139472, mecr.
21) Lauroyl-CoA + Acetyl-CoA <=> 3-Oxotetradecanoyl-CoA. Reaction R03858 (115111718, acaa2, hadhb, acaa1), as in step 8 of module M00087.
22) 3-Oxotetradecanoyl-CoA <=> (S)-3-Hydroxytetradecanoyl-CoA. Reaction R04739 (hadh, ehhadh, 115138738, 115145942), as in step 7 of module M00087.
23) (S)-3-Hydroxytetradecanoyl-CoA <=> trans-Tetradec-2-enoyl-CoA. Reaction R04740 (echs1, ehhadh, 115138738, 115145942), as in step 6 of module M00087.
24) trans-Tetradec-2-enoyl-CoA => Tetradecanoyl-CoA. Tetradecanoyl-CoA + NADP+ <=> trans-Tetradec-2-enoyl-CoA + NADPH + H+ (R03989, EC 1.3.1.38). Catalysed by mitochondrial enoyl-[acyl-carrier protein] reductase / trans-2-enoyl-CoA reductase: 115139472, mecr.
25) Tetradecanoyl-CoA + Acetyl-CoA <=> 3-Oxopalmitoyl-CoA. Reaction R03991 (115111718, acaa2, hadhb, acaa1), as in step 4 of module M00087.
26) 3-Oxopalmitoyl-CoA <=> (S)-3-Hydroxyhexadecanoyl-CoA. Reaction R04737 (hadh, ehhadh, 115138738, 115145942), as in step 3 of module M00087.
27) (S)-3-Hydroxyhexadecanoyl-CoA <=> trans-Hexadec-2-enoyl-CoA. Reaction R04738 (echs1, ehhadh, 115138738, 115145942), as in step 2 of module M00087.
28) trans-Hexadec-2-enoyl-CoA => Palmitoyl-CoA. Palmitoyl-CoA + NADP+ <=> trans-Hexadec-2-enoyl-CoA + NADPH + H+ (R01278, EC 1.3.1.38). Catalysed by mitochondrial enoyl-[acyl-carrier protein] reductase / trans-2-enoyl-CoA reductase: 115139472, mecr.

## beta-Oxidation, peroxisome, VLCFA (module M00861, complete in this genome)
1) (6Z,9Z,12Z,15Z,18Z,21Z)-Tetracosahexaenoyl-CoA => (2E,6Z,9Z,12Z,15Z,18Z,21Z)-Tetracosaheptaenoyl-CoA. (6Z,9Z,12Z,15Z,18Z,21Z)-Tetracosahexaenoyl-CoA + Oxygen <=> (2E,6Z,9Z,12Z,15Z,18Z,21Z)-Tetracosaheptaenoyl-CoA + Hydrogen peroxide (R07934, EC 1.3.3.6). Catalysed by acyl-CoA oxidase: 115103807, acox3, acox1.
2) (2E,6Z,9Z,12Z,15Z,18Z,21Z)-Tetracosaheptaenoyl-CoA => (3R,6Z,9Z,12Z,15Z,18Z,21Z)-3-Hydroxytetracosahexaenoyl-CoA. (3R,6Z,9Z,12Z,15Z,18Z,21Z)-3-Hydroxytetracosahexaenoyl-CoA <=> (2E,6Z,9Z,12Z,15Z,18Z,21Z)-Tetracosaheptaenoyl-CoA + H2O (R07935, EC 4.2.1.119). Catalysed by (3R)-3-hydroxyacyl-CoA dehydrogenase / 3a,7a,12a-trihydroxy-5b-cholest-24-enoyl-CoA hydratase / enoyl-CoA hydratase 2: hsd17b4 (115111275).
3) (3R,6Z,9Z,12Z,15Z,18Z,21Z)-3-Hydroxytetracosahexaenoyl-CoA => (6Z,9Z,12Z,15Z,18Z,21Z)-3-Oxotetracosahexaenoyl-CoA. (3R,6Z,9Z,12Z,15Z,18Z,21Z)-3-Hydroxytetracosahexaenoyl-CoA + NAD+ <=> (6Z,9Z,12Z,15Z,18Z,21Z)-3-Oxotetracosahexaenoyl-CoA + NADH + H+ (R07936, EC 1.1.1.-). Catalysed by (3R)-3-hydroxyacyl-CoA dehydrogenase / 3a,7a,12a-trihydroxy-5b-cholest-24-enoyl-CoA hydratase / enoyl-CoA hydratase 2: hsd17b4.
4) (6Z,9Z,12Z,15Z,18Z,21Z)-3-Oxotetracosahexaenoyl-CoA => (4Z,7Z,10Z,13Z,16Z,19Z)-Docosahexaenoyl-CoA. (4Z,7Z,10Z,13Z,16Z,19Z)-Docosahexaenoyl-CoA + Acetyl-CoA <=> CoA + (6Z,9Z,12Z,15Z,18Z,21Z)-3-Oxotetracosahexaenoyl-CoA (R07937, EC 2.3.1.16, 2.3.1.176). Catalysed by acetyl-CoA acyltransferase 1: acaa1; sterol carrier protein 2: scp2a (115114032).
5) New starting compound: (6Z,9Z,12Z,15Z,18Z)-Tetracosapentaenoyl-CoA => (2E,6Z,9Z,12Z,15Z,18Z)-Tetracosahexaenoyl-CoA. (6Z,9Z,12Z,15Z,18Z)-Tetracosapentaenoyl-CoA + Oxygen <=> (2E,6Z,9Z,12Z,15Z,18Z)-Tetracosahexaenoyl-CoA + Hydrogen peroxide (R07950, EC 1.3.3.6). Catalysed by acyl-CoA oxidase: 115103807, acox3, acox1.
6) (2E,6Z,9Z,12Z,15Z,18Z)-Tetracosahexaenoyl-CoA => (3R,6Z,9Z,12Z,15Z,18Z)-3-Hydroxytetracosapentaenoyl-CoA. (3R,6Z,9Z,12Z,15Z,18Z)-3-Hydroxytetracosapentaenoyl-CoA <=> (2E,6Z,9Z,12Z,15Z,18Z)-Tetracosahexaenoyl-CoA + H2O (R07951, EC 4.2.1.119). Catalysed by (3R)-3-hydroxyacyl-CoA dehydrogenase / 3a,7a,12a-trihydroxy-5b-cholest-24-enoyl-CoA hydratase / enoyl-CoA hydratase 2: hsd17b4.
7) (3R,6Z,9Z,12Z,15Z,18Z)-3-Hydroxytetracosapentaenoyl-CoA => (6Z,9Z,12Z,15Z,18Z)-3-Oxotetracosapentaenoyl-CoA. (3R,6Z,9Z,12Z,15Z,18Z)-3-Hydroxytetracosapentaenoyl-CoA + NAD+ <=> (6Z,9Z,12Z,15Z,18Z)-3-Oxotetracosapentaenoyl-CoA + NADH + H+ (R07952, EC 1.1.1.-). Catalysed by (3R)-3-hydroxyacyl-CoA dehydrogenase / 3a,7a,12a-trihydroxy-5b-cholest-24-enoyl-CoA hydratase / enoyl-CoA hydratase 2: hsd17b4.
8) (6Z,9Z,12Z,15Z,18Z)-3-Oxotetracosapentaenoyl-CoA => (4Z,7Z,10Z,13Z,16Z)-Docosapentaenoyl-CoA. (4Z,7Z,10Z,13Z,16Z)-Docosapentaenoyl-CoA + Acetyl-CoA <=> CoA + (6Z,9Z,12Z,15Z,18Z)-3-Oxotetracosapentaenoyl-CoA (R07953, EC 2.3.1.16, 2.3.1.176). Catalysed by acetyl-CoA acyltransferase 1: acaa1; sterol carrier protein 2: scp2a.

## Fatty acid biosynthesis, initiation (module M00082, complete in this genome)
1) Acetyl-CoA => Malonyl-CoA. ATP + Acetyl-CoA + HCO3- <=> ADP + Orthophosphate + Malonyl-CoA (R00742, EC 6.4.1.2). Catalysed by acetyl-CoA carboxylase / biotin carboxylase 1: acaca (115105779), 115135711.
2) Malonyl-CoA => Malonyl-[acyl-carrier protein]. Malonyl-CoA + Acyl-carrier protein <=> CoA + Malonyl-[acyl-carrier protein] (R01626, EC 2.3.1.39, 2.3.1.85). Catalysed by [acyl-carrier-protein] S-malonyltransferase: mcat (115132936); fatty acid synthase, animal type: 115113815, fasn.
3) From the substrate of step 1: Acetyl-CoA => Acetyl-[acyl-carrier protein]. Acetyl-CoA + Acyl-carrier protein <=> CoA + Acetyl-[acyl-carrier protein] (R01624, EC 2.3.1.85). Catalysed by fatty acid synthase, animal type: 115113815, fasn.
4) Acetyl-[acyl-carrier protein] + Malonyl-[acyl-carrier protein] => Acetoacetyl-[acp]. Reaction R04355 (115113815, fasn, oxsm), as in step 1 of module M00083.

## Further reactions
  Hexadecanoic acid => Palmitoyl-CoA. ATP + Hexadecanoic acid + CoA <=> AMP + Palmitoyl-CoA + Diphosphate (R01280, EC 6.2.1.3). Catalysed by long-chain-fatty-acid---CoA ligase: 115103148, acsl6 (115105276), 115105658, acsl5 (115106672), 115111035, 115114344, acsl4a (115118691), 115125773, 115129262, 115135804, 115136190, acsl1a (115137220), 115140020, 115145809; long-chain-fatty-acid---CoA ligase: acsbg2 (115108378), 115111402, 115139834, 115144952.
  Hexadecanoyl-[acp] => Hexadecanoic acid. Hexadecanoyl-[acp] + H2O <=> Acyl-carrier protein + Hexadecanoic acid (R01706, EC 2.3.1.85). Catalysed by fatty acid synthase, animal type: 115113815, fasn.
  Hexadecanoyl-[acp] => 3-Oxostearoyl-[acp]. Hexadecanoyl-[acp] + Malonyl-[acyl-carrier protein] <=> 3-Oxostearoyl-[acp] + Acyl-carrier protein + CO2 (R07762, EC 2.3.1.179, 2.3.1.199). Catalysed by 3-oxoacyl-[acyl-carrier-protein] synthase II: oxsm; elongation of very long chain fatty acids protein 6: 115106502, 115113292, 115129546, elovl6 (115130803), 115143918.
  Palmitoyl-CoA => Hexadecanoic acid. Palmitoyl-CoA + H2O <=> CoA + Hexadecanoic acid (R01274, EC 3.1.2.22). Catalysed by palmitoyl-protein thioesterase: 115104959, 115125593, ppt1 (115128315), 115131690, 115131741.
  Palmitoyl-CoA => 3-Oxostearoyl-CoA. Malonyl-CoA + Palmitoyl-CoA <=> 3-Oxostearoyl-CoA + CoA + CO2 (R07758, EC 2.3.1.199). Catalysed by elongation of very long chain fatty acids protein 6: 115106502, 115113292, 115129546, elovl6, 115143918.
  3-Oxostearoyl-CoA => 3-Hydroxyoctadecanoyl-CoA. 3-Oxostearoyl-CoA + NADPH + H+ <=> 3-Hydroxyoctadecanoyl-CoA + NADP+ (R07759, EC 1.1.1.330). Catalysed by 17beta-estradiol 17-dehydrogenase / very-long-chain 3-oxoacyl-CoA reductase: 115121941, hsd17b12b (115127863), 115134524, 115135838, 115135853.
  3-Hydroxyoctadecanoyl-CoA => (2E)-Octadecenoyl-CoA. 3-Hydroxyoctadecanoyl-CoA <=> (2E)-Octadecenoyl-CoA + H2O (R07760, EC 4.2.1.134). Catalysed by very-long-chain (3R)-3-hydroxyacyl-CoA dehydratase: 115105162, 115110758, 115130125, hacd1 (115130382), hacd4 (115138119).
  (2E)-Octadecenoyl-CoA => Stearoyl-CoA. (2E)-Octadecenoyl-CoA + NADPH + H+ <=> Stearoyl-CoA + NADP+ (R07761, EC 1.3.1.93). Catalysed by very-long-chain enoyl-CoA reductase: tecra (115104342), 115114041, tecrl2a (115120682), 115123622.
  Links Stearoyl-CoA and Oleoyl-CoA. Stearoyl-CoA + 2 Ferrocytochrome b5 + Oxygen + 2 H+ <=> Oleoyl-CoA + 2 Ferricytochrome b5 + 2 H2O (R02222, EC 1.14.19.1). Catalysed by stearoyl-CoA desaturase (Delta-9 desaturase): 115104820, 115113114, 115126503, scdb (115134978).
  Linoleoyl-CoA => gamma-Linolenoyl-CoA. Linoleoyl-CoA + 2 Ferrocytochrome b5 + Oxygen + 2 H+ <=> gamma-Linolenoyl-CoA + 2 Ferricytochrome b5 + 2 H2O (R03814, EC 1.14.19.3). Catalysed by acyl-CoA 6-desaturase (Delta-6 desaturase): 115124847, 115124994, 115128068, 115144681.
  (9Z,12Z,15Z)-Octadecatrienoyl-CoA => (6Z,9Z,12Z,15Z)-Octadecatetraenoyl-CoA. (9Z,12Z,15Z)-Octadecatrienoyl-CoA + 2 Ferrocytochrome b5 + Oxygen + 2 H+ <=> (6Z,9Z,12Z,15Z)-Octadecatetraenoyl-CoA + 2 Ferricytochrome b5 + 2 H2O (R07933, EC 1.14.19.3). Catalysed by acyl-CoA 6-desaturase (Delta-6 desaturase): 115124847, 115124994, 115128068, 115144681.
  Oleoyl-CoA => (6Z,9Z)-Octadecadienoyl-CoA. Oleoyl-CoA + 2 Ferrocytochrome b5 + Oxygen + 2 H+ <=> (6Z,9Z)-Octadecadienoyl-CoA + 2 Ferricytochrome b5 + 2 H2O (R12167, EC 1.14.19.3). Catalysed by acyl-CoA 6-desaturase (Delta-6 desaturase): 115124847, 115124994, 115128068, 115144681.
  L-Palmitoylcarnitine => Palmitoyl-CoA. Palmitoyl-CoA + L-Carnitine <=> CoA + L-Palmitoylcarnitine (R01923, EC 2.3.1.21). Catalysed by carnitine O-palmitoyltransferase 1, liver isoform: 115106619, 115109485, cpt1a2b (115110063), 115134194, cpt1ab (115134631); carnitine O-palmitoyltransferase 2: cpt2 (115108624).
  (9Z,12Z,15Z,18Z,21Z)-Tetracosapentaenoyl-CoA => (6Z,9Z,12Z,15Z,18Z,21Z)-Tetracosahexaenoyl-CoA. (9Z,12Z,15Z,18Z,21Z)-Tetracosapentaenoyl-CoA + 2 Ferrocytochrome b5 + Oxygen + 2 H+ <=> (6Z,9Z,12Z,15Z,18Z,21Z)-Tetracosahexaenoyl-CoA + 2 Ferricytochrome b5 + 2 H2O (R11110, EC 1.14.19.3). Catalysed by acyl-CoA 6-desaturase (Delta-6 desaturase): 115124847, 115124994, 115128068, 115144681.
  (9Z,12Z,15Z,18Z)-Tetracosatetraenoyl-CoA => (6Z,9Z,12Z,15Z,18Z)-Tetracosapentaenoyl-CoA. (9Z,12Z,15Z,18Z)-Tetracosatetraenoyl-CoA + 2 Ferrocytochrome b5 + Oxygen + 2 H+ <=> (6Z,9Z,12Z,15Z,18Z)-Tetracosapentaenoyl-CoA + 2 Ferricytochrome b5 + 2 H2O (R11111, EC 1.14.19.3). Catalysed by acyl-CoA 6-desaturase (Delta-6 desaturase): 115124847, 115124994, 115128068, 115144681.
  Icosenoyl-CoA => (8Z,11Z)-Icosadienoyl-CoA. Icosenoyl-CoA + 2 Ferrocytochrome b5 + Oxygen + 2 H+ <=> (8Z,11Z)-Icosadienoyl-CoA + 2 Ferricytochrome b5 + 2 H2O (R12168, EC 1.14.19.3). Catalysed by acyl-CoA 6-desaturase (Delta-6 desaturase): 115124847, 115124994, 115128068, 115144681.
  (11Z,14Z,17Z)-Icosatrienoyl-CoA => (8Z,11Z,14Z,17Z)-Icosatetraenoyl-CoA. (11Z,14Z,17Z)-Icosatrienoyl-CoA + 2 Ferrocytochrome b5 + Oxygen + 2 H+ <=> (8Z,11Z,14Z,17Z)-Icosatetraenoyl-CoA + 2 Ferricytochrome b5 + 2 H2O (R12170, EC 1.14.19.3). Catalysed by acyl-CoA 6-desaturase (Delta-6 desaturase): 115124847, 115124994, 115128068, 115144681.
  (11Z,14Z)-Icosadienoyl-CoA => 8,11,14-Eicosatrienoyl-CoA. (11Z,14Z)-Icosadienoyl-CoA + 2 Ferrocytochrome b5 + Oxygen + 2 H+ <=> 8,11,14-Eicosatrienoyl-CoA + 2 Ferricytochrome b5 + 2 H2O (R12171, EC 1.14.19.3). Catalysed by acyl-CoA 6-desaturase (Delta-6 desaturase): 115124847, 115124994, 115128068, 115144681.
  Malonate => Malonyl-CoA. ATP + Malonate + CoA <=> AMP + Diphosphate + Malonyl-CoA (R12300, EC 6.2.1.76, 6.2.1.-). Catalysed by malonyl-CoA/methylmalonyl-CoA synthetase: acsf3 (115113588).

## Other genes on the map
  elovl2 (115104868): elongation of very long chain fatty acids protein 2-like [K10205; EC 2.3.1.199]
  115113038: elongation of very long chain fatty acids protein 5-like [K10244; EC 2.3.1.199]
  elovl5 (115144411): elongation of very long chain fatty acids protein 5-like [K10244; EC 2.3.1.199]
  115103022: elongation of very long chain fatty acids protein 1-like [K10247; EC 2.3.1.199]
  115108103: elongation of very long chain fatty acids protein 1-like [K10247; EC 2.3.1.199]
  elovl1b (115109064): elongation of very long chain fatty acids protein 1-like [K10247; EC 2.3.1.199]
  115114483: elongation of very long chain fatty acids protein 1-like [K10247; EC 2.3.1.199]
  115101576: elongation of very long chain fatty acids protein 4-like [K10249; EC 2.3.1.199]
  115107850: elongation of very long chain fatty acids protein 4-like [K10249; EC 2.3.1.199]
  115108091: elongation of very long chain fatty acids protein 4-like [K10249; EC 2.3.1.199]
  115109061: elongation of very long chain fatty acids protein 4-like isoform X1 [K10249; EC 2.3.1.199]
  elovl8a (115113942): elongation of very long chain fatty acids protein 4-like [K10249; EC 2.3.1.199]
  115139313: elongation of very long chain fatty acids protein 4-like [K10249; EC 2.3.1.199]
  115111834: elongation of very long chain fatty acids protein 7-like [K10250; EC 2.3.1.199]
  115118405: elongation of very long chain fatty acids protein 7-like isoform X1 [K10250; EC 2.3.1.199]
  115140285: elongation of very long chain fatty acids protein 7-like [K10250; EC 2.3.1.199]
  hsd17b8 (115131608): estradiol 17-beta-dehydrogenase 8 [K13370; EC 1.1.1.62, 1.1.1.239]

## Modules complete in this genome
  beta-Oxidation, acyl-CoA synthesis (M00086)
  Fatty acid elongation in endoplasmic reticulum (M00415)
  Fatty acid biosynthesis, initiation (M00082)
  Fatty acid biosynthesis, elongation (M00083)
  Fatty acid elongation in mitochondria (M00085)
  beta-Oxidation (M00087)
  beta-Oxidation, peroxisome, VLCFA (M00861)
  Fatty acid biosynthesis in mitochondria, animals (M00873)
